One subsystem of 139 (SBRG/bigg_models), a genome-scale metabolic model of an organism or community that the file does not name: 41 reactions and 40 genes.

reaction | equation | compartment | EC | gene rule | PMID
Acetylornithine deacetylase | H2O + N2-Acetyl-L-ornithine → Acetate + Ornithine | cytosol | 3.5.1.14, 3.5.1.16 | ECO111_4782 | -
Ornithine carbamoyltransferase | Ornithine + Carbamoyl phosphate ⇌ H+ + Phosphate + L-Citrulline | cytosol | 2.1.3.3 | ECO111_5138 or ECO111_5138 | -
Argininosuccinate synthase | L-Citrulline + ATP + L-Aspartate → H+ + Diphosphate + N(omega)-(L-Arginino)succinate + AMP | cytosol | 6.3.4.5 | ECO111_3995 | -
Argininosuccinate lyase | N(omega)-(L-Arginino)succinate ⇌ L-Arginine + Fumarate | cytosol | 4.3.2.1 | ECO111_4785 | -
Arginine decarboxylase | L-Arginine + H+ → CO2 + Agmatine | cytosol | 4.1.1.19 | ECO111_4987 | -
Agmatinase | H2O + Agmatine → Putrescine + Urea | cytosol | 3.5.3.11 | ECO111_3684 | -
Putrescine Transaminase | 2-Oxoglutarate + Putrescine → L-Glutamate + 4-Aminobutanal | cytosol | 2.6.1.29, 2.6.1.82 | ECO111_3895 | -
Aminobutyraldehyde dehydrogenase | NAD+ + H2O + 4-Aminobutanal → 2 H+ + 4-Aminobutanoate + NADH | cytosol | 1.2.1.-, 1.2.1.19, 1.2.1.3 | ECO111_1833 | -
4-aminobutyrate transaminase | 4-Aminobutanoate + 2-Oxoglutarate → L-Glutamate + Succinic semialdehyde | cytosol | 2.6.1.19 | ECO111_3386 or ECO111_1685 | -
N-acetylglutamate synthase | Acetyl-CoA + L-Glutamate → N-Acetyl-L-glutamate + H+ + CoA | cytosol | 2.3.1.1 | ECO111_3546 | -
Acetylglutamate kinase | N-Acetyl-L-glutamate + ATP → ADP + N-Acetyl-L-glutamyl 5-phosphate | cytosol | 2.7.2.8 | ECO111_4784 | -
N-acetyl-g-glutamyl-phosphate reductase | NADP+ + N-Acetyl-L-glutamate 5-semialdehyde + Phosphate ⇌ H+ + NADPH + N-Acetyl-L-glutamyl 5-phosphate | cytosol | 1.2.1.38 | ECO111_4783 | -
Acetylornithine transaminase | 2-Oxoglutarate + N2-Acetyl-L-ornithine ⇌ L-Glutamate + N-Acetyl-L-glutamate 5-semialdehyde | cytosol | 2.6.1.11 | ECO111_2259 or ECO111_4169 | -
N-acetylornithine deacetylase | N-Acetyl-L-glutamate 5-semialdehyde + H2O → Acetate + L-Glutamate 5-semialdehyde | cytosol | - | ECO111_4782 | -
L-glutamate 5-semialdehyde dehydratase (spontaneous) | L-Glutamate 5-semialdehyde → H2O + H+ + 1-Pyrroline-5-carboxylate | cytosol | - | none (spontaneous) | -
1-pyrroline-5-carboxylate dehydrogenase | 1-Pyrroline-5-carboxylate + 2 H2O + NAD+ → H+ + L-Glutamate + NADH | cytosol | 1.2.1.88, 1.5.1.12 | ECO111_1203 | -
Glutamate 5-kinase | ATP + L-Glutamate → ADP + L-Glutamate 5-phosphate | cytosol | 2.7.2.11 | ECO111_0304 | -
Glutamate-5-semialdehyde dehydrogenase | H+ + NADPH + L-Glutamate 5-phosphate → NADP+ + L-Glutamate 5-semialdehyde + Phosphate | cytosol | 1.2.1.41 | ECO111_0305 | -
2-keto-4-methylthiobutyrate transamination | 2-keto-4-methylthiobutyrate + L-Glutamate → L-Methionine + 2-Oxoglutarate | cytosol | 2.6.1.5, 2.6.1.57 | ECO111_4928 | -
Succinylornithine transaminase | 2-Oxoglutarate + N2-Succinyl-L-ornithine → N2-Succinyl-L-glutamate 5-semialdehyde + L-Glutamate | cytosol | 2.6.1.81 | ECO111_2259 | -
Succinylglutamic semialdehyde dehydrogenase | NAD+ + N2-Succinyl-L-glutamate 5-semialdehyde + H2O → N2-Succinyl-L-glutamate + 2 H+ + NADH | cytosol | 1.2.1.71 | ECO111_2257 | -
Succinylglutamate desuccinylase | N2-Succinyl-L-glutamate + H2O → L-Glutamate + Succinate | cytosol | 3.5.1.96 | ECO111_2255 | -
Pyrroline-5-carboxylate reductase | 1-Pyrroline-5-carboxylate + 2 H+ + NADPH → NADP+ + L-Proline | cytosol | 1.5.1.2 | ECO111_0416 | -
Proline dehydrogenase | FAD + L-Proline → 1-Pyrroline-5-carboxylate + H+ + FADH2 | cytosol | 1.5.-.-, 1.5.99.8 | ECO111_1203 | -
Gamma-hydroxybutyrate dehydrogenase (NADH) | H+ + NADH + Succinic semialdehyde ⇌ NAD+ + gamma-hydroxybutyrate | cytosol | 1.1.1.61 | ECO111_4702 | -
Succinate-semialdehyde dehydrogenase (NAD) | NAD+ + H2O + Succinic semialdehyde → Succinate + 2 H+ + NADH | cytosol | 1.2.1.16, 1.2.1.24 | ECO111_1921 | -
Succinate-semialdehyde dehydrogenase (NADP) | NADP+ + H2O + Succinic semialdehyde → Succinate + 2 H+ + NADPH | cytosol | 1.2.1.16, 1.2.1.79 | ECO111_3385 or ECO111_1921 | -
Spermidine synthase | S-Adenosylmethioninamine + Putrescine → 5-Methylthioadenosine + H+ + Spermidine | cytosol | 2.5.1.16 | ECO111_0122 | -
Methylthioadenosine nucleosidase | 5-Methylthioadenosine + H2O → 5-Methylthio-D-ribose + Adenine | cytosol | 3.2.2.16, 3.2.2.9 | ECO111_0161 | -
Glutathionylspermidine synthetase | ATP + Spermidine + Reduced glutathione → Glutathionylspermidine + ADP + H+ + Phosphate | cytosol | 6.3.1.8, 6.3.1.9 | ECO111_3818 | -
Glutathionylspermidine amidase | H2O + Glutathionylspermidine → Spermidine + Reduced glutathione | cytosol | 3.5.1.-, 3.5.1.78 | ECO111_3818 | -
Spermidine acetyltransferase | Acetyl-CoA + Spermidine → N1-Acetylspermidine + H+ + CoA | cytosol | 2.3.1.57 | ECO111_2051 | -
Spermidine acetyltransferase (N8) | Acetyl-CoA + Spermidine → H+ + N8-Acetylspermidine + CoA | cytosol | 2.3.1.57, 2.6.1.29 | ECO111_2051 | -
Arginine succinyltransferase | Succinyl-CoA + L-Arginine → H+ + CoA + N2-Succinyl-L-arginine | cytosol | 2.3.1.109 | ECO111_2258 | -
Succinylarginine dihydrolase | 2 H+ + 2 H2O + N2-Succinyl-L-arginine → N2-Succinyl-L-ornithine + 2 Ammonium + CO2 | cytosol | 3.5.3.23 | ECO111_2256 | -
Ornithine Decarboxylase | H+ + Ornithine → Putrescine + CO2 | cytosol | 4.1.1.17 | ECO111_3716 or ECO111_3716 | -
Adenosylmethionine decarboxylase | S-Adenosyl-L-methionine + H+ → CO2 + S-Adenosylmethioninamine | cytosol | 4.1.1.50 | ECO111_0121 | -
Aminopropylcadaverine synthase | S-Adenosylmethioninamine + 1,5-Diaminopentane → 5-Methylthioadenosine + H+ + N-3-aminopropyl-1,5-diaminopentane | cytosol | 2.5.1, 2.5.1.16 | ECO111_0122 | -
Aminopeptidase (pro-gly) | L-Prolinylglycine + H2O → L-Proline + Glycine | cytosol | - | ECO111_5144 or ECO111_0299 or ECO111_3247 or ECO111_1000 | -
Arginine decarboxylase | H+ + L-Arginine → Agmatine + CO2 | periplasm | 4.1.1.19 | ECO111_3686 | -
Carbamoyl-phosphate synthase (glutamine-hydrolysing) | L-Glutamine + 2 ATP + H2O + Bicarbonate → 2 ADP + L-Glutamate + 2 H+ + Carbamoyl phosphate + Phosphate | cytosol | 6.3.5.5 | ECO111_0032 and ECO111_0033 | -

Genes: ECO111_3386, ECO111_1685, ECO111_1833, ECO111_4784, ECO111_3546, ECO111_4782, ECO111_2259, ECO111_4169, ECO111_0121, ECO111_3684, ECO111_4783, ECO111_5144, ECO111_0299, ECO111_3247, ECO111_1000, ECO111_0122, ECO111_4987, ECO111_3686, ECO111_4785, ECO111_3995, ECO111_2258, ECO111_0032, ECO111_0033, ECO111_0305, ECO111_4702, ECO111_0304, ECO111_3818, ECO111_0161, ECO111_5138, ECO111_3716, ECO111_1203, ECO111_0416, ECO111_3895, ECO111_2256, ECO111_2255, ECO111_2257, ECO111_2051, ECO111_1921, ECO111_3385, ECO111_4928

Subsystem: Arginine and Proline Metabolism